Fructose and mannose metabolism in Mycoplasmoides pneumoniae 54089
Subsystem of 1263756.3 (emmamglass/PATHGENN), a genome-scale metabolic model of Mycoplasmoides pneumoniae 54089. It holds 7 reactions and 10 genes.
The model file names no subsystems; reactions are grouped by the subsystem or pathway that their identifiers have in BiGG, VMH, KEGG or MetaCyc, so a group may be only a fragment of its pathway.
Identifiers like mpn:MPN652 are KEGG genes, often of other species, which seem to stand in for this genome's matching genes.

reaction | equation | compartment | EC | gene rule | PMID
D-Mannitol-1-Phosphate:Nad+ 5-Oxidoreductase | D-mannitol-1-phosphate + NAD <-> NADH + H+ + 6-O-phosphonato-beta-D-fructofuranose | cytosol | 1.1.1.140 | mpn:MPN652 | -
D-Allose-6-Phosphate Aldose-Ketose-Isomerase | D-Allose 6-phosphate <-> Allulose 6-phosphate | cytosol | 5.3.1.- | mpn:MPN595 | -
Protein-N(pai)-phosphohistidine:sugar N(pai)-phosphotransferase | D-Mannitol + Protein N-pros-phosphohistidine <-> 1-O-phosphonato-D-mannitol + Protein histidine | cytosol | 2.7.1.69 | mpn:MPN653 or mpn:MPN651 or mhs:MOS_199 or dat:HRM2_08670 | -
Protein-N(pai)-phosphohistidine:sugar N(pai)-phosphotransferase | D-Fructose + Protein N-pros-phosphohistidine <-> D-fructose-1-phosphate + Protein histidine | cytosol | 2.7.1.69 | mpn:MPN078 | -
Fructose-1-Phosphate Kinase | D-fructose-1-phosphate + ATP <-> ADP + H+ + D-fructose-1,6-bisphosphate | cytosol | 2.7.1.56 | mpn:MPN079 | -
D-Fructose 1-phosphate D-glyceraldehyde-3-phosphate-lyase | D-fructose-1-phosphate <-> D-Glyceraldehyde + Glycerone-phosphate | cytosol | 4.1.2.13 | mpn:MPN025 | -
D-Mannose 6-phosphate 1,6-phosphomutase | D-Mannose1-phosphate <-> D-mannose-6-phosphate | cytosol | 5.4.2.8 | mpn:MPN066 | -

Genes: mpn:MPN079, mpn:MPN652, mpn:MPN595, mpn:MPN653, mpn:MPN651, mhs:MOS_199, dat:HRM2_08670, mpn:MPN066, mpn:MPN025, mpn:MPN078